Generated from BioCyc Pathway/Genome Database (SystemsBioinformatics/pub-data): biotin-carboxyl carrier protein assembly
Organism: an organism or community that the file does not name
3 reactions and 4 genes.
The model file names no subsystems; reactions are grouped by the subsystem or pathway that their identifiers have in BiGG, VMH, KEGG or MetaCyc, so a group may be only a fragment of its pathway.

reaction | equation | compartment | EC | gene rule | PMID
Biotin holoenzyme synthetase | a [biotin carboxyl-carrier protein]-L-lysine + biotin + ATP => diphosphate + AMP + a [biotin carboxyl-carrier protein]-N6-biotinyl-L-lysine + H+ | CCO-CYTOSOL | 6.3.4.15 | BP0098 | -
RXN-7101 | 2 a [biotin carboxyl-carrier protein]-N6-biotinyl-L-lysine => a [biotin carboxyl-carrier-protein dimer]-N6-biotinyl-L-lysine | CCO-CYTOSOL | - | - | -
biotin carboxylase | a [biotin carboxyl-carrier-protein dimer]-N6-biotinyl-L-lysine + hydrogencarbonate + ATP => phosphate + a [carboxyl-carrier protein dimer]-N6-carboxybiotinyl-L-lysine + ADP + H+ | CCO-CYTOSOL | 6.3.4.14 | (BP0449) or (BP2996) or (BP0889) | -